Pathway: Flagellar assembly - Rhodothermus marinus SG0.5JP17-172
KEGG pathway rmg02040
Organism: Rhodothermus marinus SG0.5JP17-172 (Prokaryotes > Bacteria > Rhodothermota > Rhodothermus)
The steps and any description are KEGG's general ones. This genome's genes are matched to them by orthology.
Class: Cellular Processes > Cell motility

## Genes
* Rhom172_2090: Flagellar hook-basal body complex protein fliE [K02408]
* Rhom172_2091: flagellar M-ring protein FliF [K02409]
* Rhom172_2092: flagellar motor switch protein FliG [K02410]
* Rhom172_2093: hypothetical protein [K02411]
* Rhom172_2094: ATPase, FliI/YscN family [K02412; EC 7.4.2.8]
* Rhom172_2095: flagellar export protein FliJ [K02413]
* Rhom172_2113: flagellar basal body-associated protein FliL [K02415]
* Rhom172_2114: flagellar motor switch protein FliM [K02416]
* Rhom172_2115: flagellar motor switch protein FliN [K02417]
* Rhom172_2116: flagellar biosynthesis protein FliO [K02418]
* Rhom172_2117: flagellar biosynthetic protein FliP [K02419]
* Rhom172_2118: flagellar biosynthetic protein FliQ [K02420]
* Rhom172_2119: flagellar biosynthetic protein FliR [K02421]
* Rhom172_2121: flagellar biosynthesis protein FlhA [K02400]
* Rhom172_2120: flagellar biosynthetic protein FlhB [K02401]
* Rhom172_0641: flagella basal body P-ring formation protein FlgA [K02386]
* Rhom172_2086: flagellar basal body rod protein [K02387]
* Rhom172_2087: flagellar basal-body rod protein FlgC [K02388]
* Rhom172_2099: flagellar hook capping protein [K02389]
* Rhom172_2101: flagellar hook-basal body protein [K02390]
* Rhom172_2102: flagellar hook-basal body protein [K02390]
* Rhom172_0643: flagellar hook-basal body protein [K02391]
* Rhom172_0642: flagellar basal-body rod protein FlgG [K02392]
* Rhom172_0640: flagellar L-ring protein [K02393]
* Rhom172_0639: Flagellar P-ring protein [K02394]
* Rhom172_0638: peptidoglycan hydrolase [K02395]
* Rhom172_0636: flagellar hook-associated protein FlgK [K02396]
* Rhom172_0635: flagellar hook-associated protein 3 [K02397]
* Rhom172_2078: flagellin domain protein [K02406]
* Rhom172_2081: flagellar hook-associated 2 domain-containing protein [K02407]
* Rhom172_2080: flagellar protein FliS [K02422]
* Rhom172_2111: MotA/TolQ/ExbB proton channel [K02556]
* Rhom172_2112: OmpA/MotB domain protein [K02557]
* Rhom172_0139: RNA polymerase, sigma 70 subunit, RpoD subfamily [K03086]
* Rhom172_2670: RNA polymerase, sigma 54 subunit, RpoN [K03092]
* Rhom172_2125: RNA polymerase, sigma 28 subunit, FliA/WhiG [K02405]
